EC_HMR (SysBioChalmers/EnzymeConstrained_humanModels): Transport (part 75 of 100)
Organism: Homo sapiens
22879 reactions.
The model file names no subsystems; reactions are grouped by the subsystem or pathway that their identifiers have in BiGG, VMH, KEGG or MetaCyc, so a group may be only a fragment of its pathway.

- pmet_HMR_9577 [cytosol] + 7.01459e-07 prot_P67870 [peroxisome] → ADP [cytosol] + phosphoprotein [cytosol]. (No338), no gene assigned.
- pmet_HMR_9577 [cytosol] + 0.000992063 prot_Q5MAI5 [peroxisome] → ADP [cytosol] + phosphoprotein [cytosol]. (No339), no gene assigned.
- pmet_HMR_9577 [cytosol] + 2.80584e-05 prot_Q96PF2 [peroxisome] → ADP [cytosol] + phosphoprotein [cytosol]. (No340), no gene assigned.
- pmet_HMR_9577 [cytosol] + 2.80584e-05 prot_Q9Y2H1 [peroxisome] → ADP [cytosol] + phosphoprotein [cytosol]. (No341), no gene assigned.
- pmet_HMR_9577 [cytosol] + 2.80584e-05 prot_Q9BXA7 [peroxisome] → ADP [cytosol] + phosphoprotein [cytosol]. (No342), no gene assigned.
- pmet_HMR_9577 [cytosol] + 2.80584e-05 prot_O15111 [peroxisome] → ADP [cytosol] + phosphoprotein [cytosol]. (No343), no gene assigned.
- pmet_HMR_9577 [cytosol] + 2.80584e-05 prot_P49674 [peroxisome] → ADP [cytosol] + phosphoprotein [cytosol]. (No344), no gene assigned.
- pmet_HMR_9577 [cytosol] + 7.01459e-07 prot_P0C1S8 [peroxisome] → ADP [cytosol] + phosphoprotein [cytosol]. (No345), no gene assigned.
- pmet_HMR_9577 [cytosol] + 0.000992063 prot_P21127 [peroxisome] → ADP [cytosol] + phosphoprotein [cytosol]. (No346), no gene assigned.
- pmet_HMR_9577 [cytosol] + 0.000992063 prot_Q00526 [peroxisome] → ADP [cytosol] + phosphoprotein [cytosol]. (No347), no gene assigned.
- pmet_HMR_9577 [cytosol] + 2.80584e-05 prot_P78527 [peroxisome] → ADP [cytosol] + phosphoprotein [cytosol]. (No348), no gene assigned.
- 1.07666e-06 prot_A4D256 [peroxisome] + pmet_HMR_9578 [cytosol] → [protein] [cytosol] + Pi [cytosol]. (No1), no gene assigned.
- pmet_HMR_9578 [cytosol] + 1.63399e-06 prot_P53041 [peroxisome] → [protein] [cytosol] + Pi [cytosol]. (No2), no gene assigned.
- pmet_HMR_9578 [cytosol] + 1.63399e-06 prot_Q6ZVD8 [peroxisome] → [protein] [cytosol] + Pi [cytosol]. (No3), no gene assigned.
- pmet_HMR_9578 [cytosol] + 1.63399e-06 prot_Q9Y5B0 [peroxisome] → [protein] [cytosol] + Pi [cytosol]. (No4), no gene assigned.
- pmet_HMR_9578 [cytosol] + 2.86074e-07 prot_Q06190 [peroxisome] → [protein] [cytosol] + Pi [cytosol]. (No5), no gene assigned.
- pmet_HMR_9578 [cytosol] + 2.86074e-07 prot_Q9Y2T4 [peroxisome] → [protein] [cytosol] + Pi [cytosol]. (No6), no gene assigned.
- 1.07666e-06 prot_Q9UII6 [peroxisome] + pmet_HMR_9578 [cytosol] → [protein] [cytosol] + Pi [cytosol]. (No7), no gene assigned.
- 1.07666e-06 prot_Q9UNI6 [peroxisome] + pmet_HMR_9578 [cytosol] → [protein] [cytosol] + Pi [cytosol]. (No8), no gene assigned.
- pmet_HMR_9578 [cytosol] + 1.63399e-06 prot_O60346 [peroxisome] → [protein] [cytosol] + Pi [cytosol]. (No9), no gene assigned.
- 1.07666e-06 prot_Q8WYL5 [peroxisome] + pmet_HMR_9578 [cytosol] → [protein] [cytosol] + Pi [cytosol]. (No10), no gene assigned.
- pmet_HMR_9578 [cytosol] + 1.63399e-06 prot_O14829 [peroxisome] → [protein] [cytosol] + Pi [cytosol]. (No11), no gene assigned.
- pmet_HMR_9578 [cytosol] + 1.63399e-06 prot_P49593 [peroxisome] → [protein] [cytosol] + Pi [cytosol]. (No12), no gene assigned.
- 1.07666e-06 prot_Q16667 [peroxisome] + pmet_HMR_9578 [cytosol] → [protein] [cytosol] + Pi [cytosol]. (No13), no gene assigned.
- pmet_HMR_9578 [cytosol] + 1.63399e-06 prot_P35813 [peroxisome] → [protein] [cytosol] + Pi [cytosol]. (No14), no gene assigned.
- pmet_HMR_9578 [cytosol] + 1.63399e-06 prot_P62714 [peroxisome] → [protein] [cytosol] + Pi [cytosol]. (No15), no gene assigned.
- pmet_HMR_9578 [cytosol] + 2.86074e-07 prot_P30153 [peroxisome] → [protein] [cytosol] + Pi [cytosol]. (No16), no gene assigned.
- pmet_HMR_9578 [cytosol] + 1.63399e-06 prot_P16298 [peroxisome] → [protein] [cytosol] + Pi [cytosol]. (No17), no gene assigned.
- 1.07666e-06 prot_P51452 [peroxisome] + pmet_HMR_9578 [cytosol] → [protein] [cytosol] + Pi [cytosol]. (No18), no gene assigned.
- 1.07666e-06 prot_Q8WUK0 [peroxisome] + pmet_HMR_9578 [cytosol] → [protein] [cytosol] + Pi [cytosol]. (No19), no gene assigned.
- 1.07666e-06 prot_Q9BY84 [peroxisome] + pmet_HMR_9578 [cytosol] → [protein] [cytosol] + Pi [cytosol]. (No20), no gene assigned.
- 1.07666e-06 prot_B3EWF7 [peroxisome] + pmet_HMR_9578 [cytosol] → [protein] [cytosol] + Pi [cytosol]. (No21), no gene assigned.
- 1.07666e-06 prot_Q9NRW4 [peroxisome] + pmet_HMR_9578 [cytosol] → [protein] [cytosol] + Pi [cytosol]. (No22), no gene assigned.
- pmet_HMR_9578 [cytosol] + 1.63399e-06 prot_P67775 [peroxisome] → [protein] [cytosol] + Pi [cytosol]. (No23), no gene assigned.
- pmet_HMR_9578 [cytosol] + 1.63399e-06 prot_O15355 [peroxisome] → [protein] [cytosol] + Pi [cytosol]. (No24), no gene assigned.
- pmet_HMR_9578 [cytosol] + 1.63399e-06 prot_O00743 [peroxisome] → [protein] [cytosol] + Pi [cytosol]. (No25), no gene assigned.
- 2.86074e-07 prot_Q9UQK1 [peroxisome] + pmet_HMR_9578 [cytosol] → [protein] [cytosol] + Pi [cytosol]. (No26), no gene assigned.
- 1.07666e-06 prot_P28562 [peroxisome] + pmet_HMR_9578 [cytosol] → [protein] [cytosol] + Pi [cytosol]. (No27), no gene assigned.
- 1.07666e-06 prot_Q13115 [peroxisome] + pmet_HMR_9578 [cytosol] → [protein] [cytosol] + Pi [cytosol]. (No28), no gene assigned.
- pmet_HMR_9578 [cytosol] + 1.63399e-06 prot_P48454 [peroxisome] → [protein] [cytosol] + Pi [cytosol]. (No29), no gene assigned.
- pmet_HMR_9578 [cytosol] + 1.63399e-06 prot_Q8IXW5 [peroxisome] → [protein] [cytosol] + Pi [cytosol]. (No30), no gene assigned.
- 2.86074e-07 prot_Q9Y6J8 [peroxisome] + pmet_HMR_9578 [cytosol] → [protein] [cytosol] + Pi [cytosol]. (No31), no gene assigned.
- 1.07666e-06 prot_Q99956 [peroxisome] + pmet_HMR_9578 [cytosol] → [protein] [cytosol] + Pi [cytosol]. (No32), no gene assigned.
- pmet_HMR_9578 [cytosol] + 2.86074e-07 prot_Q9UD71 [peroxisome] → [protein] [cytosol] + Pi [cytosol]. (No33), no gene assigned.
- pmet_HMR_9578 [cytosol] + 1.63399e-06 prot_Q9H0C8 [peroxisome] → [protein] [cytosol] + Pi [cytosol]. (No34), no gene assigned.
- 1.07666e-06 prot_Q9BV47 [peroxisome] + pmet_HMR_9578 [cytosol] → [protein] [cytosol] + Pi [cytosol]. (No35), no gene assigned.
- pmet_HMR_9578 [cytosol] + 2.86074e-07 prot_Q13522 [peroxisome] → [protein] [cytosol] + Pi [cytosol]. (No36), no gene assigned.
- pmet_HMR_9578 [cytosol] + 2.86074e-07 prot_P30154 [peroxisome] → [protein] [cytosol] + Pi [cytosol]. (No37), no gene assigned.
- pmet_HMR_9578 [cytosol] + 1.63399e-06 prot_O75688 [peroxisome] → [protein] [cytosol] + Pi [cytosol]. (No38), no gene assigned.
- 1.07666e-06 prot_Q16690 [peroxisome] + pmet_HMR_9578 [cytosol] → [protein] [cytosol] + Pi [cytosol]. (No39), no gene assigned.
- pmet_HMR_9578 [cytosol] + 1.63399e-06 prot_Q08209 [peroxisome] → [protein] [cytosol] + Pi [cytosol]. (No40), no gene assigned.
- 1.07666e-06 prot_Q16828 [peroxisome] + pmet_HMR_9578 [cytosol] → [protein] [cytosol] + Pi [cytosol]. (No41), no gene assigned.
- 1.07666e-06 prot_Q76I76 [peroxisome] + pmet_HMR_9578 [cytosol] → [protein] [cytosol] + Pi [cytosol]. (No42), no gene assigned.
- 1.07666e-06 prot_Q9Y6W6 [peroxisome] + pmet_HMR_9578 [cytosol] → [protein] [cytosol] + Pi [cytosol]. (No43), no gene assigned.
- 2.86074e-07 prot_O75319 [peroxisome] + pmet_HMR_9578 [cytosol] → [protein] [cytosol] + Pi [cytosol]. (No44), no gene assigned.
- pmet_HMR_9578 [cytosol] + 1.63399e-06 prot_Q9GZU7 [peroxisome] → [protein] [cytosol] + Pi [cytosol]. (No45), no gene assigned.
- pmet_HMR_9578 [cytosol] + 1.63399e-06 prot_O15194 [peroxisome] → [protein] [cytosol] + Pi [cytosol]. (No46), no gene assigned.
- 1.07666e-06 prot_Q9H1R2 [peroxisome] + pmet_HMR_9578 [cytosol] → [protein] [cytosol] + Pi [cytosol]. (No47), no gene assigned.
- pmet_HMR_9578 [cytosol] + 1.63399e-06 prot_P60510 [peroxisome] → [protein] [cytosol] + Pi [cytosol]. (No48), no gene assigned.
- pmet_HMR_9578 [cytosol] + 2.86074e-07 prot_Q16821 [peroxisome] → [protein] [cytosol] + Pi [cytosol]. (No49), no gene assigned.
- pmet_HMR_9578 [cytosol] + 1.63399e-06 prot_O14830 [peroxisome] → [protein] [cytosol] + Pi [cytosol]. (No50), no gene assigned.
- pmet_HMR_9578 [cytosol] + 2.86074e-07 prot_Q00005 [peroxisome] → [protein] [cytosol] + Pi [cytosol]. (No51), no gene assigned.
- 1.07666e-06 prot_Q05923 [peroxisome] + pmet_HMR_9578 [cytosol] → [protein] [cytosol] + Pi [cytosol]. (No52), no gene assigned.
- 1.07666e-06 prot_Q9BVJ7 [peroxisome] + pmet_HMR_9578 [cytosol] → [protein] [cytosol] + Pi [cytosol]. (No53), no gene assigned.
- pmet_HMR_9578 [cytosol] + 1.63399e-06 prot_Q9NP77 [peroxisome] → [protein] [cytosol] + Pi [cytosol]. (No54), no gene assigned.
- 1.07666e-06 prot_Q8WTR2 [peroxisome] + pmet_HMR_9578 [cytosol] → [protein] [cytosol] + Pi [cytosol]. (No55), no gene assigned.
- pmet_HMR_9578 [cytosol] + 1.63399e-06 prot_Q8N3J5 [peroxisome] → [protein] [cytosol] + Pi [cytosol]. (No56), no gene assigned.
- 1.07666e-06 prot_Q16829 [peroxisome] + pmet_HMR_9578 [cytosol] → [protein] [cytosol] + Pi [cytosol]. (No57), no gene assigned.
- pmet_HMR_9578 [cytosol] + 1.63399e-06 prot_Q96MI6 [peroxisome] → [protein] [cytosol] + Pi [cytosol]. (No58), no gene assigned.
- pmet_HMR_9578 [cytosol] + 1.63399e-06 prot_Q8WVY7 [peroxisome] → [protein] [cytosol] + Pi [cytosol]. (No59), no gene assigned.
- 1.07666e-06 prot_Q8NEJ0 [peroxisome] + pmet_HMR_9578 [cytosol] → [protein] [cytosol] + Pi [cytosol]. (No60), no gene assigned.
- pmet_HMR_9578 [cytosol] + 2.86074e-07 prot_Q9Y5P8 [peroxisome] → [protein] [cytosol] + Pi [cytosol]. (No61), no gene assigned.
- pmet_HMR_9578 [cytosol] + 1.63399e-06 prot_O15297 [peroxisome] → [protein] [cytosol] + Pi [cytosol]. (No62), no gene assigned.
- pmet_HMR_9578 [cytosol] + 1.63399e-06 prot_P62136 [peroxisome] → [protein] [cytosol] + Pi [cytosol]. (No63), no gene assigned.
- 1.07666e-06 prot_Q8TE77 [peroxisome] + pmet_HMR_9578 [cytosol] → [protein] [cytosol] + Pi [cytosol]. (No64), no gene assigned.
- pmet_HMR_9578 [cytosol] + 1.63399e-06 prot_Q8WY54 [peroxisome] → [protein] [cytosol] + Pi [cytosol]. (No65), no gene assigned.
- pmet_HMR_9578 [cytosol] + 1.63399e-06 prot_O14595 [peroxisome] → [protein] [cytosol] + Pi [cytosol]. (No66), no gene assigned.
- pmet_HMR_9578 [cytosol] + 2.86074e-07 prot_P41236 [peroxisome] → [protein] [cytosol] + Pi [cytosol]. (No67), no gene assigned.
- 1.07666e-06 prot_Q13202 [peroxisome] + pmet_HMR_9578 [cytosol] → [protein] [cytosol] + Pi [cytosol]. (No68), no gene assigned.
- pmet_HMR_9578 [cytosol] + 1.63399e-06 prot_P36873 [peroxisome] → [protein] [cytosol] + Pi [cytosol]. (No69), no gene assigned.
- pmet_HMR_9578 [cytosol] + 2.86074e-07 prot_Q96LZ3 [peroxisome] → [protein] [cytosol] + Pi [cytosol]. (No70), no gene assigned.
- 1.07666e-06 prot_Q4G0W2 [peroxisome] + pmet_HMR_9578 [cytosol] → [protein] [cytosol] + Pi [cytosol]. (No71), no gene assigned.
- 1.07666e-06 prot_Q68J44 [peroxisome] + pmet_HMR_9578 [cytosol] → [protein] [cytosol] + Pi [cytosol]. (No72), no gene assigned.
- 1.07666e-06 prot_Q9H596 [peroxisome] + pmet_HMR_9578 [cytosol] → [protein] [cytosol] + Pi [cytosol]. (No73), no gene assigned.
- 1.07666e-06 prot_Q5VZP5 [peroxisome] + pmet_HMR_9578 [cytosol] → [protein] [cytosol] + Pi [cytosol]. (No74), no gene assigned.
- pmet_HMR_9578 [cytosol] + 0.172176 prot_P62140 [peroxisome] → [protein] [cytosol] + Pi [cytosol]. (No75), no gene assigned.
- pmet_HMR_9578 [cytosol] + 2.86074e-07 prot_P63098 [peroxisome] → [protein] [cytosol] + Pi [cytosol]. (No76), no gene assigned.
- pmet_HMR_9578 [cytosol] + 2.86074e-07 prot_P63151 [peroxisome] → [protein] [cytosol] + Pi [cytosol]. (No77), no gene assigned.
- pmet_HMR_9578 [cytosol] + 1.63399e-06 prot_Q96HS1 [peroxisome] → [protein] [cytosol] + Pi [cytosol]. (No78), no gene assigned.
- 1.66135e-07 prot_P31323 [peroxisome] + pmet_HMR_9579 [cytosol] → ADP [cytosol] + O-phosphoprotamine [cytosol]. (No1), no gene assigned.
- 2.80584e-05 prot_Q96L34 [peroxisome] + pmet_HMR_9579 [cytosol] → ADP [cytosol] + O-phosphoprotamine [cytosol]. (No2), no gene assigned.
- 2.80584e-05 prot_Q8IVH8 [peroxisome] + pmet_HMR_9579 [cytosol] → ADP [cytosol] + O-phosphoprotamine [cytosol]. (No3), no gene assigned.
- 2.80584e-05 prot_Q9Y4K4 [peroxisome] + pmet_HMR_9579 [cytosol] → ADP [cytosol] + O-phosphoprotamine [cytosol]. (No4), no gene assigned.
- 2.80584e-05 prot_Q86Y07 [peroxisome] + pmet_HMR_9579 [cytosol] → ADP [cytosol] + O-phosphoprotamine [cytosol]. (No5), no gene assigned.
- 2.80584e-05 prot_Q9UIK4 [peroxisome] + pmet_HMR_9579 [cytosol] → ADP [cytosol] + O-phosphoprotamine [cytosol]. (No6), no gene assigned.
- 2.80584e-05 prot_O75962 [peroxisome] + pmet_HMR_9579 [cytosol] → ADP [cytosol] + O-phosphoprotamine [cytosol]. (No7), no gene assigned.
- 7.01459e-07 prot_P19525 [peroxisome] + pmet_HMR_9579 [cytosol] → ADP [cytosol] + O-phosphoprotamine [cytosol]. (No8), no gene assigned.
- 2.80584e-05 prot_Q9BVS4 [peroxisome] + pmet_HMR_9579 [cytosol] → ADP [cytosol] + O-phosphoprotamine [cytosol]. (No9), no gene assigned.
- 2.80584e-05 prot_Q9H4A3 [peroxisome] + pmet_HMR_9579 [cytosol] → ADP [cytosol] + O-phosphoprotamine [cytosol]. (No10), no gene assigned.
- 2.80584e-05 prot_Q9H2X6 [peroxisome] + pmet_HMR_9579 [cytosol] → ADP [cytosol] + O-phosphoprotamine [cytosol]. (No11), no gene assigned.
- 2.80584e-05 prot_Q9H2G2 [peroxisome] + pmet_HMR_9579 [cytosol] → ADP [cytosol] + O-phosphoprotamine [cytosol]. (No12), no gene assigned.
- 2.80584e-05 prot_Q13464 [peroxisome] + pmet_HMR_9579 [cytosol] → ADP [cytosol] + O-phosphoprotamine [cytosol]. (No13), no gene assigned.
- 2.80584e-05 prot_O15021 [peroxisome] + pmet_HMR_9579 [cytosol] → ADP [cytosol] + O-phosphoprotamine [cytosol]. (No14), no gene assigned.
- 2.80584e-05 prot_P19784 [peroxisome] + pmet_HMR_9579 [cytosol] → ADP [cytosol] + O-phosphoprotamine [cytosol]. (No15), no gene assigned.
- 2.80584e-05 prot_O95819 [peroxisome] + pmet_HMR_9579 [cytosol] → ADP [cytosol] + O-phosphoprotamine [cytosol]. (No16), no gene assigned.
- 2.80584e-05 prot_Q15349 [peroxisome] + pmet_HMR_9579 [cytosol] → ADP [cytosol] + O-phosphoprotamine [cytosol]. (No17), no gene assigned.
- 2.80584e-05 prot_Q8WXR4 [peroxisome] + pmet_HMR_9579 [cytosol] → ADP [cytosol] + O-phosphoprotamine [cytosol]. (No18), no gene assigned.
- 2.80584e-05 prot_Q9UK32 [peroxisome] + pmet_HMR_9579 [cytosol] → ADP [cytosol] + O-phosphoprotamine [cytosol]. (No19), no gene assigned.
- 2.80584e-05 prot_Q15772 [peroxisome] + pmet_HMR_9579 [cytosol] → ADP [cytosol] + O-phosphoprotamine [cytosol]. (No20), no gene assigned.
- 0.000353564 prot_Q7KZI7 [peroxisome] + pmet_HMR_9579 [cytosol] → ADP [cytosol] + O-phosphoprotamine [cytosol]. (No21), no gene assigned.
- 2.80584e-05 prot_O94804 [peroxisome] + pmet_HMR_9579 [cytosol] → ADP [cytosol] + O-phosphoprotamine [cytosol]. (No22), no gene assigned.
- 2.80584e-05 prot_O60285 [peroxisome] + pmet_HMR_9579 [cytosol] → ADP [cytosol] + O-phosphoprotamine [cytosol]. (No23), no gene assigned.
- 2.80584e-05 prot_P27448 [peroxisome] + pmet_HMR_9579 [cytosol] → ADP [cytosol] + O-phosphoprotamine [cytosol]. (No24), no gene assigned.
- 2.80584e-05 prot_O75914 [peroxisome] + pmet_HMR_9579 [cytosol] → ADP [cytosol] + O-phosphoprotamine [cytosol]. (No25), no gene assigned.
- 2.80584e-05 prot_P10398 [peroxisome] + pmet_HMR_9579 [cytosol] → ADP [cytosol] + O-phosphoprotamine [cytosol]. (No26), no gene assigned.
- 2.80584e-05 prot_Q9BUB5 [peroxisome] + pmet_HMR_9579 [cytosol] → ADP [cytosol] + O-phosphoprotamine [cytosol]. (No27), no gene assigned.
- 2.80584e-05 prot_O94768 [peroxisome] + pmet_HMR_9579 [cytosol] → ADP [cytosol] + O-phosphoprotamine [cytosol]. (No28), no gene assigned.
- 2.80584e-05 prot_Q8IYT8 [peroxisome] + pmet_HMR_9579 [cytosol] → ADP [cytosol] + O-phosphoprotamine [cytosol]. (No29), no gene assigned.
- 2.80584e-05 prot_Q6P0Q8 [peroxisome] + pmet_HMR_9579 [cytosol] → ADP [cytosol] + O-phosphoprotamine [cytosol]. (No30), no gene assigned.
- 2.80584e-05 prot_Q9BQI3 [peroxisome] + pmet_HMR_9579 [cytosol] → ADP [cytosol] + O-phosphoprotamine [cytosol]. (No31), no gene assigned.
- 2.80584e-05 prot_O14965 [peroxisome] + pmet_HMR_9579 [cytosol] → ADP [cytosol] + O-phosphoprotamine [cytosol]. (No32), no gene assigned.
- 2.80584e-05 prot_Q8IW41 [peroxisome] + pmet_HMR_9579 [cytosol] → ADP [cytosol] + O-phosphoprotamine [cytosol]. (No33), no gene assigned.
- 2.80584e-05 prot_Q9Y616 [peroxisome] + pmet_HMR_9579 [cytosol] → ADP [cytosol] + O-phosphoprotamine [cytosol]. (No34), no gene assigned.
- 2.80584e-05 prot_Q96QT4 [peroxisome] + pmet_HMR_9579 [cytosol] → ADP [cytosol] + O-phosphoprotamine [cytosol]. (No35), no gene assigned.
- pmet_HMR_9579 [cytosol] + 1.66135e-07 prot_Q9NY84 [peroxisome] → ADP [cytosol] + O-phosphoprotamine [cytosol]. (No36), no gene assigned.
- 2.80584e-05 prot_Q8NEV4 [peroxisome] + pmet_HMR_9579 [cytosol] → ADP [cytosol] + O-phosphoprotamine [cytosol]. (No37), no gene assigned.
- 2.80584e-05 prot_Q96SB4 [peroxisome] + pmet_HMR_9579 [cytosol] → ADP [cytosol] + O-phosphoprotamine [cytosol]. (No38), no gene assigned.
- 2.80584e-05 prot_O00311 [peroxisome] + pmet_HMR_9579 [cytosol] → ADP [cytosol] + O-phosphoprotamine [cytosol]. (No39), no gene assigned.
- 2.80584e-05 prot_O60307 [peroxisome] + pmet_HMR_9579 [cytosol] → ADP [cytosol] + O-phosphoprotamine [cytosol]. (No40), no gene assigned.
- 2.80584e-05 prot_Q9HBH9 [peroxisome] + pmet_HMR_9579 [cytosol] → ADP [cytosol] + O-phosphoprotamine [cytosol]. (No41), no gene assigned.
- 2.80584e-05 prot_Q99986 [peroxisome] + pmet_HMR_9579 [cytosol] → ADP [cytosol] + O-phosphoprotamine [cytosol]. (No42), no gene assigned.
- 2.80584e-05 prot_O75582 [peroxisome] + pmet_HMR_9579 [cytosol] → ADP [cytosol] + O-phosphoprotamine [cytosol]. (No43), no gene assigned.
- 2.80584e-05 prot_Q9HBY8 [peroxisome] + pmet_HMR_9579 [cytosol] → ADP [cytosol] + O-phosphoprotamine [cytosol]. (No44), no gene assigned.
- 2.80584e-05 prot_Q13043 [peroxisome] + pmet_HMR_9579 [cytosol] → ADP [cytosol] + O-phosphoprotamine [cytosol]. (No45), no gene assigned.
- 2.80584e-05 prot_P68400 [peroxisome] + pmet_HMR_9579 [cytosol] → ADP [cytosol] + O-phosphoprotamine [cytosol]. (No46), no gene assigned.
- 2.80584e-05 prot_Q9P286 [peroxisome] + pmet_HMR_9579 [cytosol] → ADP [cytosol] + O-phosphoprotamine [cytosol]. (No47), no gene assigned.
- 2.80584e-05 prot_O14730 [peroxisome] + pmet_HMR_9579 [cytosol] → ADP [cytosol] + O-phosphoprotamine [cytosol]. (No48), no gene assigned.
- 2.80584e-05 prot_Q9P1W9 [peroxisome] + pmet_HMR_9579 [cytosol] → ADP [cytosol] + O-phosphoprotamine [cytosol]. (No49), no gene assigned.
- 2.80584e-05 prot_Q9Y6E0 [peroxisome] + pmet_HMR_9579 [cytosol] → ADP [cytosol] + O-phosphoprotamine [cytosol]. (No50), no gene assigned.
- 2.80584e-05 prot_Q96BR1 [peroxisome] + pmet_HMR_9579 [cytosol] → ADP [cytosol] + O-phosphoprotamine [cytosol]. (No51), no gene assigned.
- 7.01459e-07 prot_O43353 [peroxisome] + pmet_HMR_9579 [cytosol] → ADP [cytosol] + O-phosphoprotamine [cytosol]. (No52), no gene assigned.
- 2.80584e-05 prot_Q13188 [peroxisome] + pmet_HMR_9579 [cytosol] → ADP [cytosol] + O-phosphoprotamine [cytosol]. (No53), no gene assigned.
- 2.80584e-05 prot_Q92918 [peroxisome] + pmet_HMR_9579 [cytosol] → ADP [cytosol] + O-phosphoprotamine [cytosol]. (No54), no gene assigned.
- 2.80584e-05 prot_Q09013 [peroxisome] + pmet_HMR_9579 [cytosol] → ADP [cytosol] + O-phosphoprotamine [cytosol]. (No55), no gene assigned.
- 1.66135e-07 prot_Q8IV63 [peroxisome] + pmet_HMR_9579 [cytosol] → ADP [cytosol] + O-phosphoprotamine [cytosol]. (No56), no gene assigned.
- 2.80584e-05 prot_Q9UQB9 [peroxisome] + pmet_HMR_9579 [cytosol] → ADP [cytosol] + O-phosphoprotamine [cytosol]. (No57), no gene assigned.
- 2.80584e-05 prot_P31751 [peroxisome] + pmet_HMR_9579 [cytosol] → ADP [cytosol] + O-phosphoprotamine [cytosol]. (No58), no gene assigned.
- 2.80584e-05 prot_Q9Y2H9 [peroxisome] + pmet_HMR_9579 [cytosol] → ADP [cytosol] + O-phosphoprotamine [cytosol]. (No59), no gene assigned.
- 2.80584e-05 prot_P53667 [peroxisome] + pmet_HMR_9579 [cytosol] → ADP [cytosol] + O-phosphoprotamine [cytosol]. (No60), no gene assigned.
- 2.80584e-05 prot_P23443 [peroxisome] + pmet_HMR_9579 [cytosol] → ADP [cytosol] + O-phosphoprotamine [cytosol]. (No61), no gene assigned.
- 1.66135e-07 prot_P10644 [peroxisome] + pmet_HMR_9579 [cytosol] → ADP [cytosol] + O-phosphoprotamine [cytosol]. (No62), no gene assigned.
- 2.80584e-05 prot_Q9H422 [peroxisome] + pmet_HMR_9579 [cytosol] → ADP [cytosol] + O-phosphoprotamine [cytosol]. (No63), no gene assigned.
- 2.80584e-05 prot_Q15208 [peroxisome] + pmet_HMR_9579 [cytosol] → ADP [cytosol] + O-phosphoprotamine [cytosol]. (No64), no gene assigned.
- 2.80584e-05 prot_Q13523 [peroxisome] + pmet_HMR_9579 [cytosol] → ADP [cytosol] + O-phosphoprotamine [cytosol]. (No65), no gene assigned.
- 2.80584e-05 prot_P48729 [peroxisome] + pmet_HMR_9579 [cytosol] → ADP [cytosol] + O-phosphoprotamine [cytosol]. (No66), no gene assigned.
- 1.66135e-07 prot_P13861 [peroxisome] + pmet_HMR_9579 [cytosol] → ADP [cytosol] + O-phosphoprotamine [cytosol]. (No67), no gene assigned.
- 2.80584e-05 prot_Q8NG66 [peroxisome] + pmet_HMR_9579 [cytosol] → ADP [cytosol] + O-phosphoprotamine [cytosol]. (No68), no gene assigned.
- 2.80584e-05 prot_Q16644 [peroxisome] + pmet_HMR_9579 [cytosol] → ADP [cytosol] + O-phosphoprotamine [cytosol]. (No69), no gene assigned.
- 2.80584e-05 prot_P51957 [peroxisome] + pmet_HMR_9579 [cytosol] → ADP [cytosol] + O-phosphoprotamine [cytosol]. (No70), no gene assigned.
- 7.01459e-07 prot_O75716 [peroxisome] + pmet_HMR_9579 [cytosol] → ADP [cytosol] + O-phosphoprotamine [cytosol]. (No71), no gene assigned.
- 2.80584e-05 prot_Q96RG2 [peroxisome] + pmet_HMR_9579 [cytosol] → ADP [cytosol] + O-phosphoprotamine [cytosol]. (No72), no gene assigned.
- 2.80584e-05 prot_Q2M2I8 [peroxisome] + pmet_HMR_9579 [cytosol] → ADP [cytosol] + O-phosphoprotamine [cytosol]. (No73), no gene assigned.
- 0.000353564 prot_Q9P0L2 [peroxisome] + pmet_HMR_9579 [cytosol] → ADP [cytosol] + O-phosphoprotamine [cytosol]. (No74), no gene assigned.
- 2.80584e-05 prot_Q9Y243 [peroxisome] + pmet_HMR_9579 [cytosol] → ADP [cytosol] + O-phosphoprotamine [cytosol]. (No75), no gene assigned.
- 2.80584e-05 prot_P51955 [peroxisome] + pmet_HMR_9579 [cytosol] → ADP [cytosol] + O-phosphoprotamine [cytosol]. (No76), no gene assigned.
- 2.80584e-05 prot_Q15418 [peroxisome] + pmet_HMR_9579 [cytosol] → ADP [cytosol] + O-phosphoprotamine [cytosol]. (No77), no gene assigned.
- 2.80584e-05 prot_O00141 [peroxisome] + pmet_HMR_9579 [cytosol] → ADP [cytosol] + O-phosphoprotamine [cytosol]. (No78), no gene assigned.
- 2.80584e-05 prot_Q9BX84 [peroxisome] + pmet_HMR_9579 [cytosol] → ADP [cytosol] + O-phosphoprotamine [cytosol]. (No79), no gene assigned.
- 2.80584e-05 prot_Q9HC98 [peroxisome] + pmet_HMR_9579 [cytosol] → ADP [cytosol] + O-phosphoprotamine [cytosol]. (No80), no gene assigned.
- 2.80584e-05 prot_Q8TD19 [peroxisome] + pmet_HMR_9579 [cytosol] → ADP [cytosol] + O-phosphoprotamine [cytosol]. (No81), no gene assigned.
- 2.80584e-05 prot_Q96GX5 [peroxisome] + pmet_HMR_9579 [cytosol] → ADP [cytosol] + O-phosphoprotamine [cytosol]. (No82), no gene assigned.
- 2.80584e-05 prot_O14578 [peroxisome] + pmet_HMR_9579 [cytosol] → ADP [cytosol] + O-phosphoprotamine [cytosol]. (No83), no gene assigned.
- 1.86428e-06 prot_Q9BRS2 [peroxisome] + pmet_HMR_9579 [cytosol] → ADP [cytosol] + O-phosphoprotamine [cytosol]. (No84), no gene assigned.
- 1.66135e-07 prot_P35269 [peroxisome] + pmet_HMR_9579 [cytosol] → ADP [cytosol] + O-phosphoprotamine [cytosol]. (No85), no gene assigned.
- 2.80584e-05 prot_Q8TDR2 [peroxisome] + pmet_HMR_9579 [cytosol] → ADP [cytosol] + O-phosphoprotamine [cytosol]. (No86), no gene assigned.
- 2.80584e-05 prot_Q96J92 [peroxisome] + pmet_HMR_9579 [cytosol] → ADP [cytosol] + O-phosphoprotamine [cytosol]. (No87), no gene assigned.
- 2.80584e-05 prot_Q99640 [peroxisome] + pmet_HMR_9579 [cytosol] → ADP [cytosol] + O-phosphoprotamine [cytosol]. (No88), no gene assigned.
- 2.80584e-05 prot_Q9P2K8 [peroxisome] + pmet_HMR_9579 [cytosol] → ADP [cytosol] + O-phosphoprotamine [cytosol]. (No89), no gene assigned.
- 2.80584e-05 prot_Q9Y572 [peroxisome] + pmet_HMR_9579 [cytosol] → ADP [cytosol] + O-phosphoprotamine [cytosol]. (No90), no gene assigned.
- 1.66135e-07 prot_P14314 [peroxisome] + pmet_HMR_9579 [cytosol] → ADP [cytosol] + O-phosphoprotamine [cytosol]. (No91), no gene assigned.
- 2.80584e-05 prot_Q9BYT3 [peroxisome] + pmet_HMR_9579 [cytosol] → ADP [cytosol] + O-phosphoprotamine [cytosol]. (No92), no gene assigned.
- 2.80584e-05 prot_O96013 [peroxisome] + pmet_HMR_9579 [cytosol] → ADP [cytosol] + O-phosphoprotamine [cytosol]. (No93), no gene assigned.
- 2.80584e-05 prot_O95835 [peroxisome] + pmet_HMR_9579 [cytosol] → ADP [cytosol] + O-phosphoprotamine [cytosol]. (No94), no gene assigned.
- 2.80584e-05 prot_P04049 [peroxisome] + pmet_HMR_9579 [cytosol] → ADP [cytosol] + O-phosphoprotamine [cytosol]. (No95), no gene assigned.
- 5.29101e-05 prot_Q6XUX3 [peroxisome] + pmet_HMR_9579 [cytosol] → ADP [cytosol] + O-phosphoprotamine [cytosol]. (No96), no gene assigned.
- 2.80584e-05 prot_O15075 [peroxisome] + pmet_HMR_9579 [cytosol] → ADP [cytosol] + O-phosphoprotamine [cytosol]. (No97), no gene assigned.
- 2.80584e-05 prot_P78368 [peroxisome] + pmet_HMR_9579 [cytosol] → ADP [cytosol] + O-phosphoprotamine [cytosol]. (No98), no gene assigned.
- 1.66135e-07 prot_O43187 [peroxisome] + pmet_HMR_9579 [cytosol] → ADP [cytosol] + O-phosphoprotamine [cytosol]. (No99), no gene assigned.
- 2.80584e-05 prot_O75116 [peroxisome] + pmet_HMR_9579 [cytosol] → ADP [cytosol] + O-phosphoprotamine [cytosol]. (No100), no gene assigned.
- 4.49479e-05 prot_Q76MJ5 [peroxisome] + pmet_HMR_9579 [cytosol] → ADP [cytosol] + O-phosphoprotamine [cytosol]. (No101), no gene assigned.
- 2.80584e-05 prot_Q9P289 [peroxisome] + pmet_HMR_9579 [cytosol] → ADP [cytosol] + O-phosphoprotamine [cytosol]. (No102), no gene assigned.
- 2.80584e-05 prot_Q9H2K8 [peroxisome] + pmet_HMR_9579 [cytosol] → ADP [cytosol] + O-phosphoprotamine [cytosol]. (No103), no gene assigned.
- 2.80584e-05 prot_P78362 [peroxisome] + pmet_HMR_9579 [cytosol] → ADP [cytosol] + O-phosphoprotamine [cytosol]. (No104), no gene assigned.
- 2.80584e-05 prot_P51956 [peroxisome] + pmet_HMR_9579 [cytosol] → ADP [cytosol] + O-phosphoprotamine [cytosol]. (No105), no gene assigned.
- 2.80584e-05 prot_Q96S38 [peroxisome] + pmet_HMR_9579 [cytosol] → ADP [cytosol] + O-phosphoprotamine [cytosol]. (No106), no gene assigned.
- 1.66135e-07 prot_O43172 [peroxisome] + pmet_HMR_9579 [cytosol] → ADP [cytosol] + O-phosphoprotamine [cytosol]. (No107), no gene assigned.
- 2.80584e-05 prot_P11309 [peroxisome] + pmet_HMR_9579 [cytosol] → ADP [cytosol] + O-phosphoprotamine [cytosol]. (No108), no gene assigned.
- 2.80584e-05 prot_Q13546 [peroxisome] + pmet_HMR_9579 [cytosol] → ADP [cytosol] + O-phosphoprotamine [cytosol]. (No109), no gene assigned.
- 2.80584e-05 prot_Q96PY6 [peroxisome] + pmet_HMR_9579 [cytosol] → ADP [cytosol] + O-phosphoprotamine [cytosol]. (No110), no gene assigned.
- 2.80584e-05 prot_Q9NQU5 [peroxisome] + pmet_HMR_9579 [cytosol] → ADP [cytosol] + O-phosphoprotamine [cytosol]. (No111), no gene assigned.
- 2.80584e-05 prot_Q9NSY1 [peroxisome] + pmet_HMR_9579 [cytosol] → ADP [cytosol] + O-phosphoprotamine [cytosol]. (No112), no gene assigned.
- 2.80584e-05 prot_Q6SA08 [peroxisome] + pmet_HMR_9579 [cytosol] → ADP [cytosol] + O-phosphoprotamine [cytosol]. (No113), no gene assigned.
- 2.80584e-05 prot_Q6PHR2 [peroxisome] + pmet_HMR_9579 [cytosol] → ADP [cytosol] + O-phosphoprotamine [cytosol]. (No114), no gene assigned.
- 2.80584e-05 prot_O15530 [peroxisome] + pmet_HMR_9579 [cytosol] → ADP [cytosol] + O-phosphoprotamine [cytosol]. (No115), no gene assigned.
- 2.80584e-05 prot_Q8N4C8 [peroxisome] + pmet_HMR_9579 [cytosol] → ADP [cytosol] + O-phosphoprotamine [cytosol]. (No116), no gene assigned.
- 0.000353564 prot_P48730 [peroxisome] + pmet_HMR_9579 [cytosol] → ADP [cytosol] + O-phosphoprotamine [cytosol]. (No117), no gene assigned.
- 2.80584e-05 prot_P57058 [peroxisome] + pmet_HMR_9579 [cytosol] → ADP [cytosol] + O-phosphoprotamine [cytosol]. (No118), no gene assigned.
- 2.80584e-05 prot_P31749 [peroxisome] + pmet_HMR_9579 [cytosol] → ADP [cytosol] + O-phosphoprotamine [cytosol]. (No119), no gene assigned.
- 0.00106838 prot_Q5TCX8 [peroxisome] + pmet_HMR_9579 [cytosol] → ADP [cytosol] + O-phosphoprotamine [cytosol]. (No120), no gene assigned.
- 2.80584e-05 prot_Q5VT25 [peroxisome] + pmet_HMR_9579 [cytosol] → ADP [cytosol] + O-phosphoprotamine [cytosol]. (No121), no gene assigned.
- 2.80584e-05 prot_Q86YV6 [peroxisome] + pmet_HMR_9579 [cytosol] → ADP [cytosol] + O-phosphoprotamine [cytosol]. (No122), no gene assigned.
- 2.80584e-05 prot_Q86UE8 [peroxisome] + pmet_HMR_9579 [cytosol] → ADP [cytosol] + O-phosphoprotamine [cytosol]. (No123), no gene assigned.
- 2.80584e-05 prot_O14936 [peroxisome] + pmet_HMR_9579 [cytosol] → ADP [cytosol] + O-phosphoprotamine [cytosol]. (No124), no gene assigned.
- 2.80584e-05 prot_P21675 [peroxisome] + pmet_HMR_9579 [cytosol] → ADP [cytosol] + O-phosphoprotamine [cytosol]. (No125), no gene assigned.
- 2.80584e-05 prot_Q96QS6 [peroxisome] + pmet_HMR_9579 [cytosol] → ADP [cytosol] + O-phosphoprotamine [cytosol]. (No126), no gene assigned.
- 2.80584e-05 prot_Q16512 [peroxisome] + pmet_HMR_9579 [cytosol] → ADP [cytosol] + O-phosphoprotamine [cytosol]. (No127), no gene assigned.
- 2.80584e-05 prot_Q13315 [peroxisome] + pmet_HMR_9579 [cytosol] → ADP [cytosol] + O-phosphoprotamine [cytosol]. (No128), no gene assigned.
- 2.80584e-05 prot_O14757 [peroxisome] + pmet_HMR_9579 [cytosol] → ADP [cytosol] + O-phosphoprotamine [cytosol]. (No129), no gene assigned.
- 2.80584e-05 prot_Q9UL54 [peroxisome] + pmet_HMR_9579 [cytosol] → ADP [cytosol] + O-phosphoprotamine [cytosol]. (No130), no gene assigned.
- 2.80584e-05 prot_Q9NRM7 [peroxisome] + pmet_HMR_9579 [cytosol] → ADP [cytosol] + O-phosphoprotamine [cytosol]. (No131), no gene assigned.
- 2.80584e-05 prot_Q9Y6M4 [peroxisome] + pmet_HMR_9579 [cytosol] → ADP [cytosol] + O-phosphoprotamine [cytosol]. (No132), no gene assigned.
- 2.80584e-05 prot_Q8TDX7 [peroxisome] + pmet_HMR_9579 [cytosol] → ADP [cytosol] + O-phosphoprotamine [cytosol]. (No133), no gene assigned.
- 2.80584e-05 prot_Q8TAS1 [peroxisome] + pmet_HMR_9579 [cytosol] → ADP [cytosol] + O-phosphoprotamine [cytosol]. (No134), no gene assigned.
- 2.80584e-05 prot_Q9NY57 [peroxisome] + pmet_HMR_9579 [cytosol] → ADP [cytosol] + O-phosphoprotamine [cytosol]. (No135), no gene assigned.
- 2.80584e-05 prot_Q38SD2 [peroxisome] + pmet_HMR_9579 [cytosol] → ADP [cytosol] + O-phosphoprotamine [cytosol]. (No136), no gene assigned.
- 2.80584e-05 prot_Q9UKE5 [peroxisome] + pmet_HMR_9579 [cytosol] → ADP [cytosol] + O-phosphoprotamine [cytosol]. (No137), no gene assigned.
- 2.80584e-05 prot_Q8WZ42 [peroxisome] + pmet_HMR_9579 [cytosol] → ADP [cytosol] + O-phosphoprotamine [cytosol]. (No138), no gene assigned.
- 2.80584e-05 prot_O60566 [peroxisome] + pmet_HMR_9579 [cytosol] → ADP [cytosol] + O-phosphoprotamine [cytosol]. (No139), no gene assigned.
- 2.80584e-05 prot_Q96Q15 [peroxisome] + pmet_HMR_9579 [cytosol] → ADP [cytosol] + O-phosphoprotamine [cytosol]. (No140), no gene assigned.
- 2.80584e-05 prot_P15056 [peroxisome] + pmet_HMR_9579 [cytosol] → ADP [cytosol] + O-phosphoprotamine [cytosol]. (No141), no gene assigned.
- 2.80584e-05 prot_Q9BXM7 [peroxisome] + pmet_HMR_9579 [cytosol] → ADP [cytosol] + O-phosphoprotamine [cytosol]. (No142), no gene assigned.
- 2.80584e-05 prot_P11801 [peroxisome] + pmet_HMR_9579 [cytosol] → ADP [cytosol] + O-phosphoprotamine [cytosol]. (No143), no gene assigned.
- 2.80584e-05 prot_O60229 [peroxisome] + pmet_HMR_9579 [cytosol] → ADP [cytosol] + O-phosphoprotamine [cytosol]. (No144), no gene assigned.
- 0.000353564 prot_Q8TDC3 [peroxisome] + pmet_HMR_9579 [cytosol] → ADP [cytosol] + O-phosphoprotamine [cytosol]. (No145), no gene assigned.
- 2.80584e-05 prot_Q7L7X3 [peroxisome] + pmet_HMR_9579 [cytosol] → ADP [cytosol] + O-phosphoprotamine [cytosol]. (No146), no gene assigned.
- 2.80584e-05 prot_Q9Y2K2 [peroxisome] + pmet_HMR_9579 [cytosol] → ADP [cytosol] + O-phosphoprotamine [cytosol]. (No147), no gene assigned.
- 2.80584e-05 prot_O75676 [peroxisome] + pmet_HMR_9579 [cytosol] → ADP [cytosol] + O-phosphoprotamine [cytosol]. (No148), no gene assigned.
- 2.80584e-05 prot_Q96PN8 [peroxisome] + pmet_HMR_9579 [cytosol] → ADP [cytosol] + O-phosphoprotamine [cytosol]. (No149), no gene assigned.
- 2.80584e-05 prot_P49137 [peroxisome] + pmet_HMR_9579 [cytosol] → ADP [cytosol] + O-phosphoprotamine [cytosol]. (No150), no gene assigned.
- 2.80584e-05 prot_Q86Z02 [peroxisome] + pmet_HMR_9579 [cytosol] → ADP [cytosol] + O-phosphoprotamine [cytosol]. (No151), no gene assigned.
- 2.80584e-05 prot_Q9NRP7 [peroxisome] + pmet_HMR_9579 [cytosol] → ADP [cytosol] + O-phosphoprotamine [cytosol]. (No152), no gene assigned.
- 2.80584e-05 prot_Q9H093 [peroxisome] + pmet_HMR_9579 [cytosol] → ADP [cytosol] + O-phosphoprotamine [cytosol]. (No153), no gene assigned.
- 2.80584e-05 prot_Q9NRH2 [peroxisome] + pmet_HMR_9579 [cytosol] → ADP [cytosol] + O-phosphoprotamine [cytosol]. (No154), no gene assigned.
- 2.80584e-05 prot_Q9UEE5 [peroxisome] + pmet_HMR_9579 [cytosol] → ADP [cytosol] + O-phosphoprotamine [cytosol]. (No155), no gene assigned.
- 2.80584e-05 prot_Q9Y3S1 [peroxisome] + pmet_HMR_9579 [cytosol] → ADP [cytosol] + O-phosphoprotamine [cytosol]. (No156), no gene assigned.
- 7.01459e-07 prot_Q14680 [peroxisome] + pmet_HMR_9579 [cytosol] → ADP [cytosol] + O-phosphoprotamine [cytosol]. (No157), no gene assigned.
- 2.80584e-05 prot_Q86UX6 [peroxisome] + pmet_HMR_9579 [cytosol] → ADP [cytosol] + O-phosphoprotamine [cytosol]. (No158), no gene assigned.
- 2.80584e-05 prot_Q13418 [peroxisome] + pmet_HMR_9579 [cytosol] → ADP [cytosol] + O-phosphoprotamine [cytosol]. (No159), no gene assigned.
- 7.01459e-07 prot_P30291 [peroxisome] + pmet_HMR_9579 [cytosol] → ADP [cytosol] + O-phosphoprotamine [cytosol]. (No160), no gene assigned.
- 2.80584e-05 prot_O43293 [peroxisome] + pmet_HMR_9579 [cytosol] → ADP [cytosol] + O-phosphoprotamine [cytosol]. (No161), no gene assigned.
- 2.80584e-05 prot_Q96C45 [peroxisome] + pmet_HMR_9579 [cytosol] → ADP [cytosol] + O-phosphoprotamine [cytosol]. (No162), no gene assigned.
- 2.80584e-05 prot_Q12851 [peroxisome] + pmet_HMR_9579 [cytosol] → ADP [cytosol] + O-phosphoprotamine [cytosol]. (No163), no gene assigned.
- 1.66135e-07 prot_Q8NB16 [peroxisome] + pmet_HMR_9579 [cytosol] → ADP [cytosol] + O-phosphoprotamine [cytosol]. (No164), no gene assigned.
- 2.80584e-05 prot_Q9HCP0 [peroxisome] + pmet_HMR_9579 [cytosol] → ADP [cytosol] + O-phosphoprotamine [cytosol]. (No165), no gene assigned.
- 2.80584e-05 prot_Q8WU08 [peroxisome] + pmet_HMR_9579 [cytosol] → ADP [cytosol] + O-phosphoprotamine [cytosol]. (No166), no gene assigned.
- 2.80584e-05 prot_O43683 [peroxisome] + pmet_HMR_9579 [cytosol] → ADP [cytosol] + O-phosphoprotamine [cytosol]. (No167), no gene assigned.
- 2.80584e-05 prot_Q9H0K1 [peroxisome] + pmet_HMR_9579 [cytosol] → ADP [cytosol] + O-phosphoprotamine [cytosol]. (No168), no gene assigned.
- 2.80584e-05 prot_Q8N568 [peroxisome] + pmet_HMR_9579 [cytosol] → ADP [cytosol] + O-phosphoprotamine [cytosol]. (No169), no gene assigned.
- 2.80584e-05 prot_Q6DT37 [peroxisome] + pmet_HMR_9579 [cytosol] → ADP [cytosol] + O-phosphoprotamine [cytosol]. (No170), no gene assigned.
- 2.80584e-05 prot_Q9NZJ5 [peroxisome] + pmet_HMR_9579 [cytosol] → ADP [cytosol] + O-phosphoprotamine [cytosol]. (No171), no gene assigned.
- 1.15741e-06 prot_Q96S44 [peroxisome] + pmet_HMR_9579 [cytosol] → ADP [cytosol] + O-phosphoprotamine [cytosol]. (No172), no gene assigned.
- 2.80584e-05 prot_P00540 [peroxisome] + pmet_HMR_9579 [cytosol] → ADP [cytosol] + O-phosphoprotamine [cytosol]. (No173), no gene assigned.
- 2.80584e-05 prot_O95747 [peroxisome] + pmet_HMR_9579 [cytosol] → ADP [cytosol] + O-phosphoprotamine [cytosol]. (No174), no gene assigned.
- 0.000353564 prot_Q8IWQ3 [peroxisome] + pmet_HMR_9579 [cytosol] → ADP [cytosol] + O-phosphoprotamine [cytosol]. (No175), no gene assigned.
- 2.80584e-05 prot_Q13535 [peroxisome] + pmet_HMR_9579 [cytosol] → ADP [cytosol] + O-phosphoprotamine [cytosol]. (No176), no gene assigned.
- 2.80584e-05 prot_Q9UBS0 [peroxisome] + pmet_HMR_9579 [cytosol] → ADP [cytosol] + O-phosphoprotamine [cytosol]. (No177), no gene assigned.
- 2.80584e-05 prot_O75385 [peroxisome] + pmet_HMR_9579 [cytosol] → ADP [cytosol] + O-phosphoprotamine [cytosol]. (No178), no gene assigned.
- 2.80584e-05 prot_P51812 [peroxisome] + pmet_HMR_9579 [cytosol] → ADP [cytosol] + O-phosphoprotamine [cytosol]. (No179), no gene assigned.
- 2.80584e-05 prot_Q9BXA6 [peroxisome] + pmet_HMR_9579 [cytosol] → ADP [cytosol] + O-phosphoprotamine [cytosol]. (No180), no gene assigned.
- 4.49479e-05 prot_O75460 [peroxisome] + pmet_HMR_9579 [cytosol] → ADP [cytosol] + O-phosphoprotamine [cytosol]. (No181), no gene assigned.
- 2.80584e-05 prot_O14976 [peroxisome] + pmet_HMR_9579 [cytosol] → ADP [cytosol] + O-phosphoprotamine [cytosol]. (No182), no gene assigned.
- 2.80584e-05 prot_Q96GD4 [peroxisome] + pmet_HMR_9579 [cytosol] → ADP [cytosol] + O-phosphoprotamine [cytosol]. (No183), no gene assigned.
- 2.80584e-05 prot_Q8N752 [peroxisome] + pmet_HMR_9579 [cytosol] → ADP [cytosol] + O-phosphoprotamine [cytosol]. (No184), no gene assigned.
- 2.80584e-05 prot_Q13177 [peroxisome] + pmet_HMR_9579 [cytosol] → ADP [cytosol] + O-phosphoprotamine [cytosol]. (No185), no gene assigned.
- 2.80584e-05 prot_Q6ZMQ8 [peroxisome] + pmet_HMR_9579 [cytosol] → ADP [cytosol] + O-phosphoprotamine [cytosol]. (No186), no gene assigned.
- 2.80584e-05 prot_P53671 [peroxisome] + pmet_HMR_9579 [cytosol] → ADP [cytosol] + O-phosphoprotamine [cytosol]. (No187), no gene assigned.
- 2.80584e-05 prot_P57078 [peroxisome] + pmet_HMR_9579 [cytosol] → ADP [cytosol] + O-phosphoprotamine [cytosol]. (No188), no gene assigned.
- 2.80584e-05 prot_O96017 [peroxisome] + pmet_HMR_9579 [cytosol] → ADP [cytosol] + O-phosphoprotamine [cytosol]. (No189), no gene assigned.